One subsystem of 680.0 (lanl/friendlyNets), a genome-scale metabolic model of Vibrio campbellii: 80 reactions and 72 genes.
The model file names no subsystems; reactions are grouped by the subsystem or pathway that their identifiers have in BiGG, VMH, KEGG or MetaCyc, so a group may be only a fragment of its pathway.

- XTP + H2O → XMP + PPi + 2 H+ in the cytosol. XTP pyrophosphohydrolase (EC 3.6.1.-, 3.6.1.19, 3.6.1.66), encoded by WP_005436525.1.
- H2O + ATP + L-Glutamine + XMP → PPi + AMP + L-Glutamate + 3 H+ + GMP in the cytosol. Xanthosine-5'-phosphate:L-glutamine amido-ligase (AMP-forming) (EC 6.3.5.2), encoded by WP_005447693.1 or WP_005447693.1.
- GMP + NADPH + 2 H+ → NADP + NH3 + IMP in the cytosol. inosine-5'-phosphate:NADP+ oxidoreductase (aminating) (EC 1.6.6.8, 1.7.1.7), encoded by C1N50_RS22110 [WP_005534869.1].
- GTP + L-Aspartate + IMP → Phosphate + GDP + 2 H+ + Adenylosuccinate in the cytosol. IMP:L-aspartate ligase (GDP-forming) (EC 6.3.4.4), encoded by C1N50_RS01415 [WP_005432780.1] or C1N50_RS23210 [WP_012129939.1].
- Adenylosuccinate ⇌ AMP + Fumarate in the cytosol. N6-(1,2-dicarboxyethyl)AMP AMP-lyase (fumarate-forming) (EC 4.3.2.2), encoded by WP_005378198.1 or WP_005378198.1.
- SAICAR ⇌ H+ + Fumarate + AICAR in the cytosol. 1-(5'-Phosphoribosyl)-5-amino-4-(N-succinocarboxamide)-imidazole AMP-lyase (EC 4.3.2.2), encoded by WP_005378198.1.
- AICAR + PPi + H+ ⇌ 5-Amino-4-imidazolecarboxyamide + PRPP in the cytosol. 1-(5'-Phosphoribosyl)-5-amino-4-imidazolecarboxamide:pyrophosphate phosphoribosyltransferase (EC 2.4.2.7), encoded by apt [WP_005432901.1].
- PRPP + HYXN → IMP + PPi + H+ in the cytosol. IMP:diphosphate phospho-D-ribosyltransferase (EC 2.4.2.8), encoded by hpt [WP_005428667.1].
- H2O + IMP → Phosphate + Inosine in the cytosol. Inosine 5'-monophosphate phosphohydrolase (EC 3.1.3.5, 3.1.3.99), encoded by WP_077261621.1 or WP_050909387.1 or WP_077263106.1 or WP_077261874.1 or WP_045403432.1 or WP_077262186.1 or WP_077262186.1.
- Inosine + Phosphate ⇌ Ribose 1-phosphate + HYXN in the cytosol. inosine:phosphate alpha-D-ribosyltransferase (EC 2.4.2.1, 2.4.2.15), encoded by deoD [WP_005375140.1] or WP_005439921.1 or deoD [WP_005449118.1].
- H2O + Inosine ⇌ D-Ribose + HYXN in the cytosol. Inosine ribohydrolase (EC 3.2.2.1, 3.2.2.2, 3.2.2.8), encoded by WP_077263056.1 or WP_077262361.1.
- Xanthosine + H2O ⇌ D-Ribose + XAN in the cytosol. Xanthosine ribohydrolase (EC 3.2.2.1, 3.2.2.8), encoded by WP_077263056.1 or WP_077262361.1.
- H2O + Guanosine ⇌ D-Ribose + Guanine in the cytosol. Guanosine ribohydrolase (EC 3.2.2.1, 3.2.2.8), encoded by WP_077263056.1 or WP_077262361.1.
- Phosphate + Guanosine ⇌ Guanine + Ribose 1-phosphate in the cytosol. guanosine:phosphate alpha-D-ribosyltransferase (EC 2.4.2.1, 2.4.2.15), encoded by deoD [WP_005375140.1] or WP_005439921.1 or deoD [WP_005449118.1].
- PRPP + Guanine → PPi + H+ + GMP in the cytosol. GMP:diphosphate 5-phospho-alpha-D-ribosyltransferase (EC 2.4.2.22, 2.4.2.7, 2.4.2.8), encoded by hpt [WP_005428667.1] or C1N50_RS13140 [WP_005424848.1].
- H2O + GMP → Guanosine + Phosphate in the cytosol. Guanosine 5'-monophosphate phosphohydrolase (EC 3.1.3.5), encoded by WP_077261621.1 or WP_050909387.1 or WP_077263106.1 or WP_077262186.1 or WP_077261874.1 or WP_045403432.1 or WP_077262186.1.
- ATP + Guanosine → ADP + H+ + GMP in the cytosol. ATP:guanosine 5'-phosphotransferase (EC 2.7.1.73), encoded by C1N50_RS10475 [WP_005427518.1] or WP_038889254.1.
- ATP + H+ + GMP ⇌ ADP + GDP in the cytosol. ATP:GMP phosphotransferase (EC 2.7.4.8), encoded by gmk [WP_005430186.1].
- Phosphate + Deoxyguanosine ⇌ Guanine + deoxyribose-1-phosphate in the cytosol. Deoxyguanosine:orthophosphate ribosyltransferase (EC 2.4.2.1, 2.4.2.4), encoded by deoD [WP_005375140.1] or WP_005439921.1 or deoD [WP_005449118.1].
- H2O + H+ + Guanine → NH3 + XAN in the cytosol. Guanine aminohydrolase (EC 3.5.4.3), encoded by WP_077261663.1.
- PRPP + XAN → PPi + H+ + XMP in the cytosol. XMP:pyrophosphate phosphoribosyltransferase (EC 2.4.2.22, 2.4.2.8), encoded by C1N50_RS13140 [WP_005424848.1].
- H2O + XMP → Phosphate + Xanthosine in the cytosol. Xanthosine 5'-phosphate phosphohydrolase (EC 3.1.3.5), encoded by WP_077261621.1 or WP_050909387.1 or WP_077263106.1 or WP_077261874.1 or WP_045403432.1 or WP_077262186.1 or WP_077262186.1.
- Phosphate + Xanthosine ⇌ XAN + Ribose 1-phosphate in the cytosol. Xanthosine:orthophosphate ribosyltransferase (EC 2.4.2.-, 2.4.2.1), encoded by deoD [WP_005375140.1] or WP_005439921.1 or deoD [WP_005449118.1].
- Phosphate + Adenosine ⇌ Adenine + Ribose 1-phosphate in the cytosol. Adenosine:phosphate alpha-D-ribosyltransferase (EC 2.4.2.1), encoded by deoD [WP_005375140.1] or WP_005439921.1 or deoD [WP_005449118.1].
- PRPP + Adenine → PPi + AMP + H+ in the cytosol. AMP:diphosphate phospho-D-ribosyltransferase (EC 2.4.2.7, 2.4.2.8), encoded by apt [WP_005432901.1].
- Deoxyadenosine + Phosphate ⇌ Adenine + deoxyribose-1-phosphate in the cytosol. Deoxyadenosine:orthophosphate ribosyltransferase (EC 2.4.2.1), encoded by deoD [WP_005375140.1] or WP_005439921.1 or deoD [WP_005449118.1].
- Deoxyinosine + Phosphate ⇌ HYXN + deoxyribose-1-phosphate in the cytosol. Deoxyinosine:orthophosphate ribosyltransferase (EC 2.4.2.1, 2.4.2.4), encoded by deoD [WP_005375140.1] or WP_005439921.1 or deoD [WP_005449118.1].
- H2O + NAD + IMP ⇌ NADH + H+ + XMP in the cytosol. IMP:NAD+ oxidoreductase (EC 1.1.1.205), encoded by WP_077261861.1.
- ATP + Inosine → ADP + H+ + IMP in the cytosol. ATP:inosine 5'-phosphotransferase (EC 2.7.1.73), encoded by C1N50_RS10475 [WP_005427518.1] or WP_038889254.1.
- H2O + IMP ⇌ FAICAR in the cytosol. IMP 1,2-hydrolase (decyclizing) (EC 2.1.2.3, 3.5.4.10), encoded by WP_045384502.1.
- 10-Formyltetrahydrofolate + AICAR ⇌ Tetrahydrofolate + FAICAR in the cytosol. 10-Formyltetrahydrofolate:5'-phosphoribosyl-5-amino-4-imidazolecarboxamide formyltransferase (EC 2.1.2.3), encoded by WP_045384502.1.
- 10-Formyltetrahydrofolate + GAR ⇌ H+ + Tetrahydrofolate + N-Formyl-GAR in the cytosol. 10-Formyltetrahydrofolate:5'-phosphoribosylglycinamide formyltransferase (EC 2.1.2.2), encoded by WP_047481380.1.
- H2O + ATP + L-Glutamine + N-Formyl-GAR → ADP + Phosphate + L-Glutamate + H+ + 5'-Phosphoribosylformylglycinamidine in the cytosol. 5'-Phosphoribosylformylglycinamide:L-glutamine amido-ligase (ADP-forming) (EC 6.3.5.3), encoded by WP_077261841.1 and WP_077261841.1.
- 5'-Phosphoribosylformylglycinamidine + ATP → AIR + ADP + Phosphate + H+ in the cytosol. 2-(Formamido)-N1-(5-phosphoribosyl)acetamidine cyclo-ligase (ADP-forming) (EC 6.3.3.1), encoded by WP_017189240.1.
- ATP + H2CO3 + AIR → ADP + Phosphate + H+ + 5-phosphoribosyl-5-carboxyaminoimidazole in the cytosol. 5-amino-1-(5-phospho-D-ribosyl)imidazole:carbon-dioxide ligase (ADP-forming) (EC 6.3.4.18), encoded by WP_077262043.1.
- 5-phosphoribosyl-5-carboxyaminoimidazole ⇌ 5'-Phosphoribosyl-4-carboxy-5-aminoimidazole in the cytosol. 5-carboxyamino-1-(5-phospho-D-ribosyl)imidazole carboxymutase (EC 5.4.99.18), encoded by WP_045386060.1.
- 5'-Phosphoribosyl-4-carboxy-5-aminoimidazole + ATP + L-Aspartate → SAICAR + ADP + Phosphate + H+ in the cytosol. 1-(5-Phosphoribosyl)-5-amino-4-carboxyimidazole:L-aspartate ligase (ADP-forming) (EC 6.3.2.6), encoded by WP_077261598.1.
- H2O + L-Glutamine + PRPP → 5-Phosphoribosylamine + PPi + L-Glutamate + H+ in the cytosol. 5-phosphoribosylamine:diphosphate phospho-alpha-D-ribosyltransferase (glutamate-amidating) (EC 2.4.2.14), encoded by purF [WP_012128598.1].
- ATP + Glycine + 5-Phosphoribosylamine → ADP + Phosphate + H+ + GAR in the cytosol. 5-Phospho-D-ribosylamine:glycine ligase (ADP-forming) (EC 6.3.4.13), encoded by WP_077262096.1.
- ATP + AMP + H+ ⇌ 2 ADP in the cytosol. ATP:AMP phosphotransferase (EC 2.7.4.3), encoded by adk [WP_005425498.1].
- GTP + trdrd → H2O + dGTP + trdox in the cytosol. 2'-Deoxyguanosine 5'-triphosphate:oxydized-thioredoxin 2'-oxidoreductase (EC 1.17.4.2), encoded by WP_005427114.1.
- dGTP + Pyruvate ⇌ dGDP + Phosphoenolpyruvate + H+ in the cytosol. dGTP:pyruvate 2-O-phosphotransferase (EC 2.7.1.40), encoded by WP_005430436.1 or pyk [WP_038863406.1].
- Pyruvate + dATP ⇌ Phosphoenolpyruvate + H+ + dADP in the cytosol. dATP:pyruvate 2-O-phosphotransferase (EC 2.7.1.40), encoded by WP_005430436.1 or pyk [WP_038863406.1].
- dAMP + ATP + H+ ⇌ ADP + dADP in the cytosol. ATP:dAMP phosphotransferase (EC 2.7.4.11, 2.7.4.3), encoded by adk [WP_005425498.1].
- ATP + dADP ⇌ ADP + dATP in the cytosol. ATP:dADP phosphotransferase (EC 2.7.4.6), encoded by ndk [WP_005532589.1].
- ATP + H+ + dGMP ⇌ ADP + dGDP in the cytosol. ATP:(d)GMP phosphotransferase (EC 2.7.4.12, 2.7.4.8), encoded by gmk [WP_005430186.1].
- ATP + dGDP ⇌ ADP + dGTP in the cytosol. ATP:dGDP phosphotransferase (EC 2.7.4.6), encoded by ndk [WP_005532589.1].
- H2O + dGTP ⇌ Deoxyguanosine + Triphosphate in the cytosol. dGTP triphosphohydrolase (EC 3.1.5.1), encoded by WP_196298299.1.
- H2O + dGTP → PPi + 2 H+ + dGMP in the cytosol. 2'-Deoxyguanosine 5'-triphosphate diphosphohydrolase (EC 3.6.1.-, 3.6.1.19), encoded by WP_077262184.1.
- dGMP + H2O → Deoxyguanosine + Phosphate in the cytosol. 2'-Deoxyguanosine 5'-monophosphate phosphohydrolase (EC 3.1.3.5), encoded by WP_077261621.1 or WP_050909387.1 or WP_077263106.1 or WP_077262186.1 or WP_077261874.1 or WP_045403432.1 or WP_077262186.1.
- ATP + GDP ⇌ ADP + GTP in the cytosol. ATP:GDP phosphotransferase (EC 2.7.4.6), encoded by ndk [WP_005532589.1].
- H2O + AMP → Adenosine + Phosphate in the cytosol. Adenosine 5'-monophosphate phosphohydrolase (EC 3.1.3.5), encoded by WP_077261621.1 or WP_050909387.1 or WP_077263106.1 or WP_077262186.1.
- H2O + H+ + Adenosine → NH3 + Inosine in the cytosol. Adenosine aminohydrolase (EC 3.5.4.4), encoded by add [WP_005529043.1] or WP_077262864.1.
- AppppA + H2O → 2 ADP in the cytosol. P1,P4-bis(5'-adenosyl)-tetraphosphate nucleotidebisphosphohydrolase (EC 3.6.1.41), encoded by WP_077261931.1.
- ADPribose + H2O → AMP + 2 H+ + ribose-5-phosphate in the cytosol. ADPribose ribophosphohydrolase (EC 3.6.1.-, 3.6.1.13, 3.6.1.21), encoded by WP_038890840.1 or WP_077263427.1 or WP_005426847.1.
- ADP + trdrd → H2O + dADP + trdox in the cytosol. 2'-Deoxyadenosine 5'-diphosphate:oxidized-thioredoxin 2'-oxidoreductase (EC 1.17.4.1), encoded by WP_038889977.1 or WP_005431220.1.
- ATP + Sulfate → PPi + APS in the cytosol. ATP:sulfate adenylyltransferase (EC 2.7.7.4), encoded by cysN [WP_005528550.1] or cysD [WP_005430587.1].
- ATP + APS → 3-phosphoadenylylsulfate + ADP + H+ in the cytosol. ATP:adenylylsulfate 3'-phosphotransferase (EC 2.7.1.25), encoded by WP_077261942.1.
- Pyruvate + GTP → GDP + Phosphoenolpyruvate + H+ in the cytosol. GTP:pyruvate 2-O-phosphotransferase (EC 2.7.1.40), encoded by WP_005430436.1 or pyk [WP_038863406.1].
- ATP + GTP → AMP + 2 H+ + Guanosine 5'-triphosphate,3'-diphosphate in the cytosol. ATP:GTP 3'-diphosphotransferase (EC 2.7.6.5), encoded by relA [WP_005426513.1] or spoT [WP_005434453.1].
- Guanosine 5'-triphosphate,3'-diphosphate + H2O → Phosphate + H+ + Guanosine 3',5'-bis(diphosphate) in the cytosol. Guanosine 3'-diphosphate 5'-triphosphate 5'-phosphohydrolase (EC 3.6.1.11, 3.6.1.40), encoded by WP_045403432.1.
- Guanosine 3',5'-bis(diphosphate) + H2O → PPi + GDP in the cytosol. guanosine-3',5'-bis(diphosphate) 3'-diphosphohydrolase (EC 3.1.7.2), encoded by spoT [WP_005434453.1].
- ATP → PPi + H+ + cAMP in the cytosol. ATP diphosphate-lyase (cyclizing; 3',5'-cyclic-AMP-forming) (EC 4.6.1.1), encoded by WP_050909240.1 or WP_012126596.1.
- cAMP + H2O ⇌ AMP + H+ in the cytosol. Adenosine 3',5'-phosphate 5'-nucleotidohydrolase (EC 3.1.4.17, 3.1.4.53), encoded by WP_077261912.1 or WP_077262486.1.
- Urea + H2O + 2 H+ → CO2 + 2 NH3 in the cytosol. Urea amidohydrolase (EC 3.5.1.5), encoded by (WP_045371195.1 and WP_009696560.1 and WP_009696559.1) or ((WP_077262572.1 or WP_009696564.1) and WP_045416454.1 and WP_010453622.1 and WP_009696562.1).
- 2',3'-Cyclic AMP + H2O → 3'-AMP + H+ in the cytosol. 2',3'-Cyclic AMP 3'-nucleotidohydrolase (EC 3.1.4.16), encoded by WP_077261944.1 or WP_077261831.1.
- 2',3'-Cyclic GMP + H2O → Gp + H+ in the cytosol. 2',3'-Cyclic GMP 3'-nucleotidohydrolase (EC 3.1.4.16), encoded by WP_077261944.1 or WP_077261831.1.
- H2O + GTP → Phosphate + GDP + H+ in the cytosol. GTP phosphohydrolase (vesicle-releasing) (EC 3.6.1.15, 3.6.1.5, 3.6.5.1), encoded by WP_077262115.1 or WP_077262705.1.
- H2O + dAMP → Phosphate + Deoxyadenosine in the cytosol. 2'-Deoxyadenosine 5'-monophosphate phosphohydrolase (EC 3.1.3.5), encoded by WP_077261621.1 or WP_050909387.1 or WP_077263106.1 or WP_077261874.1 or WP_045403432.1 or WP_077262186.1 or WP_077262186.1.
- H2O + H+ + Deoxyadenosine → NH3 + Deoxyinosine in the cytosol. Deoxyadenosine aminohydrolase (EC 3.5.4.4), encoded by add [WP_005529043.1] or WP_077262864.1.
- H2O + GTP → PPi + 2 H+ + GMP in the cytosol. GTP diphosphohydrolase (diphosphate-forming) (EC 3.6.1.19, 3.6.1.8), encoded by WP_077262184.1.
- GDP + trdrd → H2O + dGDP + trdox in the cytosol. 2'-Deoxyguanosine 5'-diphosphate:oxidized-thioredoxin 2'-oxidoreductase (EC 1.17.4.1), encoded by WP_038889977.1 or WP_077262368.1 or trxA [WP_004745500.1] or WP_005431220.1.
- H2O + ATP → PPi + AMP + 2 H+ in the cytosol. ATP diphosphohydrolase (diphosphate-forming) (EC 3.6.1.8), encoded by WP_077262184.1.
- dIDP + ATP ⇌ ADP + dITP in the cytosol. ATP:dIDP phosphotransferase (EC 2.7.4.6), encoded by ndk [WP_005532589.1].
- dITP + H2O → dIMP + PPi + 2 H+ in the cytosol. 2'-Deoxyinosine-5'-triphosphate pyrophosphohydrolase (EC 3.6.1.-, 3.6.1.19), encoded by WP_005436525.1.
- ATP + trdrd → H2O + dATP + trdox in the cytosol. 2'-Deoxyadenosine 5'-triphosphate:oxydized-thioredoxin 2'-oxidoreductase (EC 1.17.4.2), encoded by WP_005427114.1.
- 5-Hydroxy-2-oxo-4-ureido-2,5-dihydro-1H-imidazole-5-carboxylate → (R)-Allantoin + CO2 in the cytosol. rxn04457, no gene assigned.
- ITP + H2O → PPi + 2 H+ + IMP in the cytosol. Inosine 5'-triphosphate pyrophosphohydrolase (EC 3.6.1.-, 3.6.1.19, 3.6.1.8), encoded by WP_005436525.1.
- ATP + IDP ⇌ ADP + ITP in the cytosol. ATP:IDP phosphotransferase (EC 2.7.4.6), encoded by ndk [WP_005532589.1].
- H2O + ITP → Phosphate + H+ + IDP in the cytosol. ITP phosphohydrolase (EC 3.6.1.-, 3.6.1.15, 3.6.1.5), encoded by WP_077262497.1.

Subsystem: Purine metabolism